NAD metabolism in Serratia liquefaciens ATCC 27592
Subsystem of AGORA2 Serratia liquefaciens ATCC 27592, a genome-scale metabolic model of Serratia liquefaciens ATCC 27592, version 2.01. It holds 18 reactions and 17 genes.

- L-aspartate + Water + O2 => Hydrogen peroxide + Ammonium + Oxaloacetate in the cytosol. L-aspartate oxidase (EC 1.4.3.16), encoded by g.210587.CDS.3212.
- L-aspartate + O2 => Hydrogen peroxide + proton + Iminoaspartate in the cytosol. L-aspartate oxidase (EC 1.4.3.16), encoded by g.210587.CDS.3212.
- Dihydroxyacetone phosphate + Iminoaspartate => 2 Water + hydrogenphosphate + quinolinate(2-) in the cytosol. quinolinate synthase (EC 4.1.99.-), encoded by g.210587.CDS.992.
- 2 proton + 5-Phospho-alpha-D-ribose 1-diphosphate + quinolinate(2-) => Carbon dioxide + Nicotinate D-ribonucleotide + Diphosphate in the cytosol. Nicotinate-Nucleotide Diphosphorylase (Carboxylating) (EC 2.4.2.19), encoded by g.210587.CDS.215.
- ATP + proton + Nicotinate D-ribonucleotide => Deamino-NAD+ + Diphosphate in the cytosol. Nicotinate-Nucleotide Adenylyltransferase (EC 2.7.7.1, 2.7.7.18), encoded by g.210587.CDS.1144 or g.210587.CDS.1144.
- ATP + Deamino-NAD+ + Ammonium => AMP + proton + Nicotinamide adenine dinucleotide + Diphosphate in the cytosol. NAD synthase (nh3) (EC 6.3.1.5, 6.3.5.1), encoded by g.210587.CDS.3111.
- ATP + Deamino-NAD+ + L-glutamine + Water => AMP + L-glutamate + proton + Nicotinamide adenine dinucleotide + Diphosphate in the cytosol. NAD Synthase (Glutamine-Hydrolysing) (EC 6.3.5.1), encoded by g.210587.CDS.3111.
- 5,6-Dimethylbenzimidazole + Nicotinate D-ribonucleotide => N1-(5-Phospho-alpha-D-ribosyl)-5,6-dimethylbenzimidazole + proton + Nicotinate in the cytosol. Nicotinate-nucleotide dimethylbenzimidazole phosphoribosyltransferase (EC 2.4.2.21), no gene assigned.
- proton + Nicotinate + 5-Phospho-alpha-D-ribose 1-diphosphate => Nicotinate D-ribonucleotide + Diphosphate in the cytosol. NAPRTase (EC 2.4.2.11), encoded by g.210587.CDS.956.
- Water + Nicotinate D-ribonucleotide => Nicotinate D-ribonucleoside + hydrogenphosphate in the cytosol. Nicotinate D-Ribonucleotide Phosphohydrolase (EC 3.1.3.-, 3.1.3.5), encoded by g.210587.CDS.3913 or g.210587.CDS.1165.
- proton + Nicotinate + alpha-D-Ribose 1-phosphate <=> Nicotinate D-ribonucleoside + hydrogenphosphate in the cytosol. nucleotide phosphatase (EC 2.4.2.1), encoded by g.210587.CDS.1707 or g.210587.CDS.327.
- ATP + Nicotinamide adenine dinucleotide => ADP + proton + Nicotinamide adenine dinucleotide phosphate in the cytosol. NAD Kinase (EC 2.7.1.23), encoded by g.210587.CDS.3208.
- dTTP + Nicotinamide adenine dinucleotide => dTDP + proton + Nicotinamide adenine dinucleotide phosphate in the cytosol. NAD kinase (dTTP) (EC 2.7.1.23), encoded by g.210587.CDS.3208.
- ATP + proton + NMN => Nicotinamide adenine dinucleotide + Diphosphate in the cytosol. nicotinamide-nucleotide adenylyltransferase (EC 2.7.7.1, 2.7.7.18), encoded by g.210587.CDS.217 or g.210587.CDS.1144.
- ADP + proton + NMN => ATP + N-Ribosylnicotinamide in the cytosol. NMN phosphatase (EC 3.1.3.2), encoded by g.210587.CDS.217 or g.210587.CDS.96.
- hydrogenphosphate + N-Ribosylnicotinamide <=> proton + Nicotinamide + alpha-D-Ribose 1-phosphate in the cytosol. Purine-Nucleoside Phosphorylase (EC 2.4.2.-, 2.4.2.1), encoded by g.210587.CDS.327 or g.210587.CDS.1707.
- Water + Nicotinamide => Nicotinate + Ammonium in the cytosol. nicotinamidase (EC 3.5.1.19), encoded by g.210587.CDS.1919.
- Nicotinamide adenine dinucleotide + Nicotinamide adenine dinucleotide phosphate - reduced <=> Nicotinamide adenine dinucleotide - reduced + Nicotinamide adenine dinucleotide phosphate in the cytosol. NAD(P) transhydrogenase (B-specific) (EC 1.6.1.1), encoded by g.210587.CDS.4606 or g.210587.CDS.1949 or g.210587.CDS.2225.